521097.5 (emmamglass/PATHGENN): Cyanoamino acid metabolism
Organism: Capnocytophaga ochracea DSM 7271
3 reactions and 5 genes.
The model file names no subsystems; reactions are grouped by the subsystem or pathway that their identifiers have in BiGG, VMH, KEGG or MetaCyc, so a group may be only a fragment of its pathway.
Gene identifiers with a prefix, such as coc:Coch_0447, appear to be sequence matches in KEGG and can belong to other species.

1. (R)-Prunasin beta-D-glucohydrolase, EC 3.2.1.118
   H2O + (R)-Prunasin <-> Mandelonitrile + ALPHA-D-GLUCOSE  (cytosol)
   Genes: coc:Coch_0447 or coc:Coch_1012 or bis:DXK01_002960 or coc:Coch_1132 or salh:HMF8227_00894

2. amygdalin beta-glucosidase, EC 3.2.1.117
   (R)-Prunasin + ALPHA-D-GLUCOSE <-> (R)-Amygdalin + H2O  (cytosol)
   Genes: coc:Coch_0447 or coc:Coch_1012 or bis:DXK01_002960 or coc:Coch_1132 or salh:HMF8227_00894

3. rxn40387_c
   UDP-glucose + (R)-Prunasin <-> UDP + (R)-Amygdalin  (cytosol)

Genes: coc:Coch_0447, coc:Coch_1012, bis:DXK01_002960, coc:Coch_1132, salh:HMF8227_00894